One subsystem of Escherichia coli str. K-12 substr. MG1655 merged with RP_model_1_1 (brsynth/rptools), a genome-scale metabolic model of Escherichia coli K-12: 5 reactions and 5 genes.
The model file names no subsystems; reactions are grouped by the subsystem or pathway that their identifiers have in BiGG, VMH, KEGG or MetaCyc, so a group may be only a fragment of its pathway.

- H(+) + NADPH + dihydroxyacetone phosphate <=> NADP(+) + sn-glycerol 3-phosphate in the cytoplasm. R42D0EFCB (EC 1.1.1.94), encoded by GPDA_ECOLI.
- hydrogen cyanide + thiosulfate => 2 H(+) + sulfite + thiocyanate in the periplasmic space. R7B66ACDC (EC 2.8.1.1), encoded by PSPE_ECOLI.
- ATP + glycerol => H(+) + sn-glycerol 3-phosphate + ADP in the cytoplasm. R923AD9F1 (EC 2.7.1.30), encoded by GLPK_ECOLI.
- hydrogen cyanide + thiosulfate => 2 H(+) + sulfite + thiocyanate in the cytoplasm. RA6043DA1 (EC 2.8.1.1), encoded by GLPE_ECOLI.
- NAD(+) + glycerol => H(+) + NADH + dihydroxyacetone in the cytoplasm. RF8D2DD68 (EC 1.1.1.6), encoded by GLDA_ECOLI.

Subsystem: seed:Glycerol and Glycerol-3-phosphate Uptake and Utilization/Glycerol to GlyceroneP